# Metabolic pathways - Listeria monocytogenes EGD-e (serotype 1/2a) (part 1 of 6)
KEGG pathway lmo01100
Organism: Listeria monocytogenes EGD-e (serotype 1/2a) (Prokaryotes > Bacteria > Bacilli > Listeria)
Projected from a reference pathway through KEGG orthologs, so not all of it need apply to this organism.
Class: Pathway map

Fatty acid biosynthesis, elongation (module M00083, complete in this genome)
Step 1: Acetyl-[acyl-carrier protein] + Malonyl-[acyl-carrier protein] <=> Acetoacetyl-[acp]. Acetyl-[acyl-carrier protein] + Malonyl-[acyl-carrier protein] <=> Acetoacetyl-[acp] + CO2 + Acyl-carrier protein (R04355, EC 2.3.1.179). Catalysed by 3-oxoacyl-[acyl-carrier-protein] synthase II: lmo2201.
Step 2: Acetoacetyl-[acp] <=> (3R)-3-Hydroxybutanoyl-[acyl-carrier protein]. (3R)-3-Hydroxybutanoyl-[acyl-carrier protein] + NADP+ <=> Acetoacetyl-[acp] + NADPH + H+ (R04533, EC 1.1.1.100). Catalysed by 3-oxoacyl-[acyl-carrier protein] reductase: lmo1394, fabG (lmo1807), fabG (lmo2815).
Step 3: (3R)-3-Hydroxybutanoyl-[acyl-carrier protein] <=> But-2-enoyl-[acyl-carrier protein]. (3R)-3-Hydroxybutanoyl-[acyl-carrier protein] <=> But-2-enoyl-[acyl-carrier protein] + H2O (R04428, EC 4.2.1.59). Catalysed by 3-hydroxyacyl-[acyl-carrier-protein] dehydratase: fabZ (lmo2524).
Step 4: But-2-enoyl-[acyl-carrier protein] <=> Butyryl-[acp]. Butyryl-[acp] + NAD+ <=> But-2-enoyl-[acyl-carrier protein] + NADH + H+ (R04429, EC 1.3.1.9). Catalysed by enoyl-[acyl-carrier protein] reductase I: lmo0970; enoyl-[acyl-carrier protein] reductase II: lmo0814. Alternatively: Butyryl-[acp] + NADP+ <=> But-2-enoyl-[acyl-carrier protein] + NADPH + H+ (R04430, EC 1.3.1.10, 1.3.1.104). Catalysed by enoyl-[acyl-carrier protein] reductase I: lmo0970; enoyl-[acyl-carrier protein] reductase III: lmo1688.
Step 5: Butyryl-[acp] + Malonyl-[acyl-carrier protein] <=> 3-Oxohexanoyl-[acp]. Butyryl-[acp] + Malonyl-[acyl-carrier protein] <=> 3-Oxohexanoyl-[acp] + CO2 + Acyl-carrier protein (R04952, EC 2.3.1.179). Catalysed by 3-oxoacyl-[acyl-carrier-protein] synthase II: lmo2201.
Step 6: 3-Oxohexanoyl-[acp] <=> (3R)-3-Hydroxyhexanoyl-[acyl-carrier protein]. (3R)-3-Hydroxyhexanoyl-[acyl-carrier protein] + NADP+ <=> 3-Oxohexanoyl-[acp] + NADPH + H+ (R04953, EC 1.1.1.100). Catalysed by 3-oxoacyl-[acyl-carrier protein] reductase: lmo1394, fabG.
Step 7: (3R)-3-Hydroxyhexanoyl-[acyl-carrier protein] <=> trans-Hex-2-enoyl-[acp]. (3R)-3-Hydroxyhexanoyl-[acyl-carrier protein] <=> trans-Hex-2-enoyl-[acp] + H2O (R04954, EC 4.2.1.59). Catalysed by 3-hydroxyacyl-[acyl-carrier-protein] dehydratase: fabZ.
Step 8: trans-Hex-2-enoyl-[acp] <=> Hexanoyl-[acp]. Hexanoyl-[acp] + NAD+ <=> trans-Hex-2-enoyl-[acp] + NADH + H+ (R04955, EC 1.3.1.9). Catalysed by enoyl-[acyl-carrier protein] reductase I: lmo0970; enoyl-[acyl-carrier protein] reductase II: lmo0814. Alternatively: Hexanoyl-[acp] + NADP+ <=> trans-Hex-2-enoyl-[acp] + NADPH + H+ (R04956, EC 1.3.1.10, 1.3.1.104). Catalysed by enoyl-[acyl-carrier protein] reductase I: lmo0970; enoyl-[acyl-carrier protein] reductase III: lmo1688.
Step 9: Hexanoyl-[acp] + Malonyl-[acyl-carrier protein] <=> 3-Oxooctanoyl-[acp]. Hexanoyl-[acp] + Malonyl-[acyl-carrier protein] <=> 3-Oxooctanoyl-[acp] + CO2 + Acyl-carrier protein (R04957, EC 2.3.1.179). Catalysed by 3-oxoacyl-[acyl-carrier-protein] synthase II: lmo2201.
Step 10: 3-Oxooctanoyl-[acp] <=> (3R)-3-Hydroxyoctanoyl-[acyl-carrier protein]. (3R)-3-Hydroxyoctanoyl-[acyl-carrier protein] + NADP+ <=> 3-Oxooctanoyl-[acp] + NADPH + H+ (R04536, EC 1.1.1.100). Catalysed by 3-oxoacyl-[acyl-carrier protein] reductase: lmo1394, fabG.
Step 11: (3R)-3-Hydroxyoctanoyl-[acyl-carrier protein] <=> trans-Oct-2-enoyl-[acp]. (3R)-3-Hydroxyoctanoyl-[acyl-carrier protein] <=> trans-Oct-2-enoyl-[acp] + H2O (R04537, EC 4.2.1.59). Catalysed by 3-hydroxyacyl-[acyl-carrier-protein] dehydratase: fabZ.
Step 12: trans-Oct-2-enoyl-[acp] <=> Octanoyl-[acp]. Octanoyl-[acp] + NAD+ <=> trans-Oct-2-enoyl-[acp] + NADH + H+ (R04958, EC 1.3.1.9). Catalysed by enoyl-[acyl-carrier protein] reductase I: lmo0970; enoyl-[acyl-carrier protein] reductase II: lmo0814. Alternatively: Octanoyl-[acp] + NADP+ <=> trans-Oct-2-enoyl-[acp] + NADPH + H+ (R04959, EC 1.3.1.10, 1.3.1.104). Catalysed by enoyl-[acyl-carrier protein] reductase I: lmo0970; enoyl-[acyl-carrier protein] reductase III: lmo1688.
Step 13: Octanoyl-[acp] + Malonyl-[acyl-carrier protein] <=> 3-Oxodecanoyl-[acp]. Octanoyl-[acp] + Malonyl-[acyl-carrier protein] <=> 3-Oxodecanoyl-[acp] + CO2 + Acyl-carrier protein (R04960, EC 2.3.1.179). Catalysed by 3-oxoacyl-[acyl-carrier-protein] synthase II: lmo2201.
Step 14: 3-Oxodecanoyl-[acp] <=> (3R)-3-Hydroxydecanoyl-[acyl-carrier protein]. (3R)-3-Hydroxydecanoyl-[acyl-carrier protein] + NADP+ <=> 3-Oxodecanoyl-[acp] + NADPH (R04534, EC 1.1.1.100). Catalysed by 3-oxoacyl-[acyl-carrier protein] reductase: lmo1394, fabG.
Step 15: (3R)-3-Hydroxydecanoyl-[acyl-carrier protein] <=> trans-Dec-2-enoyl-[acp]. (3R)-3-Hydroxydecanoyl-[acyl-carrier protein] <=> trans-Dec-2-enoyl-[acp] + H2O (R04535, EC 4.2.1.59). Catalysed by 3-hydroxyacyl-[acyl-carrier-protein] dehydratase: fabZ.
Step 16: trans-Dec-2-enoyl-[acp] <=> Decanoyl-[acp]. Decanoyl-[acp] + NAD+ <=> trans-Dec-2-enoyl-[acp] + NADH + H+ (R04961, EC 1.3.1.9). Catalysed by enoyl-[acyl-carrier protein] reductase I: lmo0970; enoyl-[acyl-carrier protein] reductase II: lmo0814. Alternatively: Decanoyl-[acp] + NADP+ <=> trans-Dec-2-enoyl-[acp] + NADPH + H+ (R04962, EC 1.3.1.10, 1.3.1.104). Catalysed by enoyl-[acyl-carrier protein] reductase I: lmo0970; enoyl-[acyl-carrier protein] reductase III: lmo1688.
Step 17: Decanoyl-[acp] + Malonyl-[acyl-carrier protein] <=> 3-Oxododecanoyl-[acp]. Decanoyl-[acp] + Malonyl-[acyl-carrier protein] <=> 3-Oxododecanoyl-[acp] + CO2 + Acyl-carrier protein (R04963, EC 2.3.1.179). Catalysed by 3-oxoacyl-[acyl-carrier-protein] synthase II: lmo2201.
Step 18: 3-Oxododecanoyl-[acp] <=> (3R)-3-Hydroxydodecanoyl-[acyl-carrier protein]. (3R)-3-Hydroxydodecanoyl-[acyl-carrier protein] + NADP+ <=> 3-Oxododecanoyl-[acp] + NADPH + H+ (R04964, EC 1.1.1.100). Catalysed by 3-oxoacyl-[acyl-carrier protein] reductase: lmo1394, fabG.
Step 19: (3R)-3-Hydroxydodecanoyl-[acyl-carrier protein] <=> trans-Dodec-2-enoyl-[acp]. (3R)-3-Hydroxydodecanoyl-[acyl-carrier protein] <=> trans-Dodec-2-enoyl-[acp] + H2O (R04965, EC 4.2.1.59). Catalysed by 3-hydroxyacyl-[acyl-carrier-protein] dehydratase: fabZ.
Step 20: trans-Dodec-2-enoyl-[acp] <=> Dodecanoyl-[acyl-carrier protein]. Dodecanoyl-[acyl-carrier protein] + NAD+ <=> trans-Dodec-2-enoyl-[acp] + NADH + H+ (R04724, EC 1.3.1.9). Catalysed by enoyl-[acyl-carrier protein] reductase I: lmo0970; enoyl-[acyl-carrier protein] reductase II: lmo0814. Alternatively: Dodecanoyl-[acyl-carrier protein] + NADP+ <=> trans-Dodec-2-enoyl-[acp] + NADPH + H+ (R04725, EC 1.3.1.10, 1.3.1.104). Catalysed by enoyl-[acyl-carrier protein] reductase I: lmo0970; enoyl-[acyl-carrier protein] reductase III: lmo1688.
Step 21: Dodecanoyl-[acyl-carrier protein] + Malonyl-[acyl-carrier protein] <=> 3-Oxotetradecanoyl-[acp]. Dodecanoyl-[acyl-carrier protein] + Malonyl-[acyl-carrier protein] <=> 3-Oxotetradecanoyl-[acp] + CO2 + Acyl-carrier protein (R04726, EC 2.3.1.179). Catalysed by 3-oxoacyl-[acyl-carrier-protein] synthase II: lmo2201.
Step 22: 3-Oxotetradecanoyl-[acp] <=> (3R)-3-Hydroxytetradecanoyl-[acyl-carrier protein]. (3R)-3-Hydroxytetradecanoyl-[acyl-carrier protein] + NADP+ <=> 3-Oxotetradecanoyl-[acp] + NADPH + H+ (R04566, EC 1.1.1.100). Catalysed by 3-oxoacyl-[acyl-carrier protein] reductase: lmo1394, fabG.
Step 23: (3R)-3-Hydroxytetradecanoyl-[acyl-carrier protein] <=> trans-Tetradec-2-enoyl-[acp]. (3R)-3-Hydroxytetradecanoyl-[acyl-carrier protein] <=> trans-Tetradec-2-enoyl-[acp] + H2O (R04568, EC 4.2.1.59). Catalysed by 3-hydroxyacyl-[acyl-carrier-protein] dehydratase: fabZ.
Step 24: trans-Tetradec-2-enoyl-[acp] <=> Tetradecanoyl-[acp]. Tetradecanoyl-[acp] + NAD+ <=> trans-Tetradec-2-enoyl-[acp] + NADH + H+ (R04966, EC 1.3.1.9). Catalysed by enoyl-[acyl-carrier protein] reductase I: lmo0970; enoyl-[acyl-carrier protein] reductase II: lmo0814. Alternatively: Tetradecanoyl-[acp] + NADP+ <=> trans-Tetradec-2-enoyl-[acp] + NADPH + H+ (R04967, EC 1.3.1.10, 1.3.1.104). Catalysed by enoyl-[acyl-carrier protein] reductase I: lmo0970; enoyl-[acyl-carrier protein] reductase III: lmo1688.
Step 25: Tetradecanoyl-[acp] + Malonyl-[acyl-carrier protein] <=> 3-Oxohexadecanoyl-[acp]. Tetradecanoyl-[acp] + Malonyl-[acyl-carrier protein] <=> 3-Oxohexadecanoyl-[acp] + CO2 + Acyl-carrier protein (R04968, EC 2.3.1.179). Catalysed by 3-oxoacyl-[acyl-carrier-protein] synthase II: lmo2201.
Step 26: 3-Oxohexadecanoyl-[acp] <=> (3R)-3-Hydroxypalmitoyl-[acyl-carrier protein]. (3R)-3-Hydroxypalmitoyl-[acyl-carrier protein] + NADP+ <=> 3-Oxohexadecanoyl-[acp] + NADPH + H+ (R04543, EC 1.1.1.100). Catalysed by 3-oxoacyl-[acyl-carrier protein] reductase: lmo1394, fabG.
Step 27: (3R)-3-Hydroxypalmitoyl-[acyl-carrier protein] <=> trans-Hexadec-2-enoyl-[acp]. (3R)-3-Hydroxypalmitoyl-[acyl-carrier protein] <=> trans-Hexadec-2-enoyl-[acp] + H2O (R04544, EC 4.2.1.59). Catalysed by 3-hydroxyacyl-[acyl-carrier-protein] dehydratase: fabZ.
Step 28: trans-Hexadec-2-enoyl-[acp] <=> Hexadecanoyl-[acp]. Hexadecanoyl-[acp] + NAD+ <=> trans-Hexadec-2-enoyl-[acp] + NADH + H+ (R04969, EC 1.3.1.9). Catalysed by enoyl-[acyl-carrier protein] reductase I: lmo0970; enoyl-[acyl-carrier protein] reductase II: lmo0814. Alternatively: Hexadecanoyl-[acp] + NADP+ <=> trans-Hexadec-2-enoyl-[acp] + NADPH + H+ (R04970, EC 1.3.1.10, 1.3.1.104). Catalysed by enoyl-[acyl-carrier protein] reductase I: lmo0970; enoyl-[acyl-carrier protein] reductase III: lmo1688.

Cobalamin biosynthesis, anaerobic, uroporphyrinogen III => sirohydrochlorin => cobyrinate a,c-diamide (module M00924, complete in this genome)
Step 1: Uroporphyrinogen III <=> Precorrin 2. 2 S-Adenosyl-L-methionine + Uroporphyrinogen III <=> 2 S-Adenosyl-L-homocysteine + Precorrin 2 (R03194, EC 2.1.1.107). Catalysed by uroporphyrinogen III methyltransferase / synthase: lmo1201.
Step 2: Precorrin 2 <=> Sirohydrochlorin. Precorrin 2 + NAD+ <=> Sirohydrochlorin + NADH + H+ (R03947, EC 1.3.1.76). Catalysed by precorrin-2 dehydrogenase: lmo1141.
Step 3: Sirohydrochlorin <=> Cobalt-sirohydrochlorin. Sirohydrochlorin + Cobalt ion <=> Cobalt-sirohydrochlorin + 2 H+ (R05807, EC 4.99.1.3). Catalysed by sirohydrochlorin cobaltochelatase: cbiK (lmo1202).
Step 4: Cobalt-sirohydrochlorin <=> Cobalt-factor III. Cobalt-sirohydrochlorin + S-Adenosyl-L-methionine <=> Cobalt-factor III + S-Adenosyl-L-homocysteine (R05808, EC 2.1.1.151). Catalysed by precorrin-2/cobalt-factor-2 C20-methyltransferase: cbiL (lmo1203).
Step 5: Cobalt-factor III <=> Cobalt-precorrin 4. S-Adenosyl-L-methionine + Cobalt-factor III + Reduced acceptor <=> S-Adenosyl-L-homocysteine + Cobalt-precorrin 4 + Acceptor (R11580, EC 2.1.1.272). Catalysed by precorrin-3B C17-methyltransferase / cobalt-factor III methyltransferase: cbiH (lmo1199).
Step 6: Cobalt-precorrin 4 <=> Cobalt-precorrin 5A. Cobalt-precorrin 4 + S-Adenosyl-L-methionine <=> Cobalt-precorrin 5A + S-Adenosyl-L-homocysteine (R05810, EC 2.1.1.271). Catalysed by precorrin-4/cobalt-precorrin-4 C11-methyltransferase: cbiF (lmo1197).
Step 7: Cobalt-precorrin 5A <=> Cobalt-precorrin 5B. Cobalt-precorrin 5A + H2O <=> Cobalt-precorrin 5B + Acetaldehyde (R07772, EC 3.7.1.12). Catalysed by cobalt-precorrin 5A hydrolase: cbiG (lmo1198).
Step 8: Cobalt-precorrin 5B <=> Cobalt-precorrin 6. Cobalt-precorrin 5B + S-Adenosyl-L-methionine <=> Cobalt-precorrin 6 + S-Adenosyl-L-homocysteine (R07773, EC 2.1.1.195). Catalysed by cobalt-precorrin-5B (C1)-methyltransferase: cbiD (lmo1194).
Step 9: Cobalt-precorrin 6 <=> Cobalt-dihydro-precorrin 6. Cobalt-precorrin 6 + NADH + H+ <=> Cobalt-dihydro-precorrin 6 + NAD+ (R05812, EC 1.3.1.106). Catalysed by precorrin-6A/cobalt-precorrin-6A reductase: lmo1200.
Step 10: Cobalt-dihydro-precorrin 6 <=> Cobalt-precorrin 7. Cobalt-dihydro-precorrin 6 + S-Adenosyl-L-methionine <=> Cobalt-precorrin 7 + S-Adenosyl-L-homocysteine + CO2 (R07774, EC 2.1.1.196). Catalysed by cobalt-precorrin-6B (C15)-methyltransferase: lmo1196.
Step 11: Cobalt-precorrin 7 <=> Cobalt-precorrin 8. Cobalt-precorrin 7 + S-Adenosyl-L-methionine <=> Cobalt-precorrin 8 + S-Adenosyl-L-homocysteine (R07775, EC 2.1.1.289). Catalysed by cobalt-precorrin-7 (C5)-methyltransferase: cbiE (lmo1195).
Step 12: Cobalt-precorrin 8 <=> Cobyrinate (R05814, EC 5.4.99.60). Catalysed by precorrin-8X/cobalt-precorrin-8 methylmutase: cbiC (lmo1193).
Step 13: Cobyrinate <=> Cob(II)yrinate a,c diamide. Cobyrinate + 2 L-Glutamine + 2 ATP + 2 H2O <=> Cob(II)yrinate a,c diamide + 2 L-Glutamate + 2 ADP + 2 Orthophosphate (R05815, EC 6.3.5.11). Catalysed by cobyrinic acid a,c-diamide synthase: cbiA (lmo1191).

Pentose phosphate pathway (Pentose phosphate cycle) (module M00004, complete in this genome)
Step 1: beta-D-Glucose 6-phosphate <=> D-Glucono-1,5-lactone 6-phosphate. beta-D-Glucose 6-phosphate + NADP+ <=> D-Glucono-1,5-lactone 6-phosphate + NADPH + H+ (R02736, EC 1.1.1.363, 1.1.1.49). Catalysed by glucose-6-phosphate 1-dehydrogenase: lmo1978. Alternatively: beta-D-Glucose 6-phosphate + NAD+ <=> D-Glucono-1,5-lactone 6-phosphate + NADH + H+ (R10907, EC 1.1.1.363). Catalysed by glucose-6-phosphate 1-dehydrogenase: lmo1978.
Step 2: D-Glucono-1,5-lactone 6-phosphate <=> 6-Phospho-D-gluconate. D-Glucono-1,5-lactone 6-phosphate + H2O <=> 6-Phospho-D-gluconate (R02035, EC 3.1.1.31). Catalysed by 6-phosphogluconolactonase: lmo0558.
Step 3: 6-Phospho-D-gluconate <=> D-Ribulose 5-phosphate. 6-Phospho-D-gluconate + NADP+ <=> D-Ribulose 5-phosphate + CO2 + NADPH + H+ (R01528, EC 1.1.1.44). Catalysed by 6-phosphogluconate dehydrogenase: lmo1376. Alternatively: 6-Phospho-D-gluconate + NAD+ <=> D-Ribulose 5-phosphate + CO2 + NADH + H+ (R10221, EC 1.1.1.343). Catalysed by 6-phosphogluconate dehydrogenase: lmo1376.
Step 4: D-Ribulose 5-phosphate <=> D-Xylulose 5-phosphate (R01529, EC 5.1.3.1). Catalysed by ribulose-phosphate 3-epimerase: lmo0499, lmo0505, lmo0735, lmo1818, lmo2659, lmo2661.
Step 5: From the product of step 3: D-Ribulose 5-phosphate <=> D-Ribose 5-phosphate. D-Ribose 5-phosphate <=> D-Ribulose 5-phosphate (R01056, EC 5.3.1.6). Catalysed by ribose 5-phosphate isomerase A: lmo0975; ribose 5-phosphate isomerase B: lmo0345, lmo0498, lmo0736, lmo2662, lmo2674.
Step 6: D-Ribose 5-phosphate + D-Xylulose 5-phosphate <=> Sedoheptulose 7-phosphate + D-Glyceraldehyde 3-phosphate. Sedoheptulose 7-phosphate + D-Glyceraldehyde 3-phosphate <=> D-Ribose 5-phosphate + D-Xylulose 5-phosphate (R01641, EC 2.2.1.1). Catalysed by transketolase: lmo0342, lmo1032, lmo1033, tkt (lmo1305), lmo2660.
Step 7: Sedoheptulose 7-phosphate + D-Glyceraldehyde 3-phosphate <=> D-Erythrose 4-phosphate + D-Fructose 6-phosphate (R08575, EC 2.2.1.2). Catalysed by transaldolase: lmo0343, lmo2743.
Step 8: D-Erythrose 4-phosphate + D-Xylulose 5-phosphate <=> D-Fructose 6-phosphate + D-Glyceraldehyde 3-phosphate. D-Fructose 6-phosphate + D-Glyceraldehyde 3-phosphate <=> D-Erythrose 4-phosphate + D-Xylulose 5-phosphate (R01067, EC 2.2.1.1). Catalysed by transketolase: lmo0342, lmo1032, lmo1033, tkt, lmo2660.
Step 9: D-Fructose 6-phosphate <=> alpha-D-Glucose 6-phosphate. alpha-D-Glucose 6-phosphate <=> D-Fructose 6-phosphate (R13199, EC 5.3.1.9). Catalysed by glucose-6-phosphate isomerase: pgi (lmo2367).
Step 10: alpha-D-Glucose 6-phosphate <=> beta-D-Glucose 6-phosphate (R02739, EC 5.3.1.9). Catalysed by glucose-6-phosphate isomerase: pgi.

Valine/isoleucine biosynthesis, pyruvate => valine / 2-oxobutanoate => isoleucine (module M00019, complete in this genome)
Step 1: Pyruvate <=> (S)-2-Acetolactate. (S)-2-Acetolactate + CO2 <=> 2 Pyruvate (R00226, EC 2.2.1.6). Catalysed by acetolactate synthase I/II/III large subunit: ilvB (lmo1984), alsS (lmo2006); acetolactate synthase I/III small subunit: ilvH (lmo1985).
Step 2: (S)-2-Acetolactate <=> 3-Hydroxy-3-methyl-2-oxobutanoic acid (R05071, EC 1.1.1.86). Catalysed by ketol-acid reductoisomerase: ilvC (lmo1986).
Step 3: 3-Hydroxy-3-methyl-2-oxobutanoic acid => (R)-2,3-Dihydroxy-3-methylbutanoate. (R)-2,3-Dihydroxy-3-methylbutanoate + NADP+ <=> 3-Hydroxy-3-methyl-2-oxobutanoic acid + NADPH + H+ (R04440, EC 1.1.1.86). Catalysed by ketol-acid reductoisomerase: ilvC.
* Alternative to steps 2-3: (S)-2-Acetolactate => (R)-2,3-Dihydroxy-3-methylbutanoate. (R)-2,3-Dihydroxy-3-methylbutanoate + NADP+ <=> (S)-2-Acetolactate + NADPH + H+ (R04439, EC 1.1.1.86). Catalysed by ketol-acid reductoisomerase: ilvC.
Step 4: (R)-2,3-Dihydroxy-3-methylbutanoate <=> 3-Methyl-2-oxobutanoic acid. (R)-2,3-Dihydroxy-3-methylbutanoate <=> 3-Methyl-2-oxobutanoic acid + H2O (R04441, EC 4.2.1.9). Catalysed by dihydroxy-acid dehydratase: ilvD (lmo1983).
Step 5: 3-Methyl-2-oxobutanoic acid <=> L-Valine. L-Valine + 2-Oxoglutarate <=> 3-Methyl-2-oxobutanoic acid + L-Glutamate (R01214, EC 2.6.1.42). Catalysed by branched-chain amino acid aminotransferase: lmo0978.
Step 6: New starting compound: 2-Oxobutanoate <=> (S)-2-Aceto-2-hydroxybutanoate. Pyruvate + 2-Oxobutanoate <=> (S)-2-Aceto-2-hydroxybutanoate + CO2 (R08648, EC 2.2.1.6). Catalysed by acetolactate synthase I/II/III large subunit: ilvB, alsS; acetolactate synthase I/III small subunit: ilvH.
Step 7: (S)-2-Aceto-2-hydroxybutanoate <=> (R)-3-Hydroxy-3-methyl-2-oxopentanoate (R05069, EC 1.1.1.86). Catalysed by ketol-acid reductoisomerase: ilvC.
Step 8: (R)-3-Hydroxy-3-methyl-2-oxopentanoate => (R)-2,3-Dihydroxy-3-methylpentanoate. (R)-2,3-Dihydroxy-3-methylpentanoate + NADP+ <=> (R)-3-Hydroxy-3-methyl-2-oxopentanoate + NADPH + H+ (R05068, EC 1.1.1.86). Catalysed by ketol-acid reductoisomerase: ilvC.
Step 9: (R)-2,3-Dihydroxy-3-methylpentanoate <=> (S)-3-Methyl-2-oxopentanoic acid. (R)-2,3-Dihydroxy-3-methylpentanoate <=> (S)-3-Methyl-2-oxopentanoic acid + H2O (R05070, EC 4.2.1.9). Catalysed by dihydroxy-acid dehydratase: ilvD.
Step 10: (S)-3-Methyl-2-oxopentanoic acid <=> L-Isoleucine. L-Isoleucine + 2-Oxoglutarate <=> (S)-3-Methyl-2-oxopentanoic acid + L-Glutamate (R02199, EC 2.6.1.42). Catalysed by branched-chain amino acid aminotransferase: lmo0978.

De novo purine biosynthesis, PRPP + glutamine => IMP (module M00048, complete in this genome)
Step 1: 5-Phospho-alpha-D-ribose 1-diphosphate + L-Glutamine <=> 5-Phosphoribosylamine. 5-Phosphoribosylamine + Diphosphate + L-Glutamate <=> L-Glutamine + 5-Phospho-alpha-D-ribose 1-diphosphate + H2O (R01072, EC 2.4.2.14). Catalysed by amidophosphoribosyltransferase: purF (lmo1768).
Step 2: 5-Phosphoribosylamine <=> 5'-Phosphoribosylglycinamide. ATP + 5-Phosphoribosylamine + Glycine <=> ADP + Orthophosphate + 5'-Phosphoribosylglycinamide (R04144, EC 6.3.4.13). Catalysed by phosphoribosylamine---glycine ligase: purD (lmo1764).
Step 3: 5'-Phosphoribosylglycinamide <=> 5'-Phosphoribosyl-N-formylglycinamide. 10-Formyltetrahydrofolate + 5'-Phosphoribosylglycinamide <=> Tetrahydrofolate + 5'-Phosphoribosyl-N-formylglycinamide (R04325, EC 2.1.2.2). Catalysed by phosphoribosylglycinamide formyltransferase 1: purN (lmo1766).
Step 4: 5'-Phosphoribosyl-N-formylglycinamide <=> 2-(Formamido)-N1-(5'-phosphoribosyl)acetamidine. ATP + 5'-Phosphoribosyl-N-formylglycinamide + L-Glutamine + H2O <=> ADP + Orthophosphate + 2-(Formamido)-N1-(5'-phosphoribosyl)acetamidine + L-Glutamate (R04463, EC 6.3.5.3). Catalysed by phosphoribosylformylglycinamidine synthase subunit PurS: lmo1771; phosphoribosylformylglycinamidine synthase subunit PurQ / glutaminase: purL (lmo1770); phosphoribosylformylglycinamidine synthase subunit PurL: purQ (lmo1769).
Step 5: 2-(Formamido)-N1-(5'-phosphoribosyl)acetamidine <=> Aminoimidazole ribotide. ATP + 2-(Formamido)-N1-(5'-phosphoribosyl)acetamidine <=> ADP + Orthophosphate + Aminoimidazole ribotide (R04208, EC 6.3.3.1). Catalysed by phosphoribosylformylglycinamidine cyclo-ligase: purM (lmo1767).
Step 6: Aminoimidazole ribotide <=> 5-Carboxyamino-1-(5-phospho-D-ribosyl)imidazole. ATP + Aminoimidazole ribotide + HCO3- <=> ADP + Orthophosphate + 5-Carboxyamino-1-(5-phospho-D-ribosyl)imidazole (R07404, EC 6.3.4.18). Catalysed by 5-(carboxyamino)imidazole ribonucleotide synthase: purK (lmo1774).
Step 7: 5-Carboxyamino-1-(5-phospho-D-ribosyl)imidazole <=> 1-(5-Phospho-D-ribosyl)-5-amino-4-imidazolecarboxylate (R07405, EC 5.4.99.18). Catalysed by 5-(carboxyamino)imidazole ribonucleotide mutase: purE (lmo1775).
Step 8: 1-(5-Phospho-D-ribosyl)-5-amino-4-imidazolecarboxylate <=> 1-(5'-Phosphoribosyl)-5-amino-4-(N-succinocarboxamide)-imidazole. ATP + 1-(5-Phospho-D-ribosyl)-5-amino-4-imidazolecarboxylate + L-Aspartate <=> ADP + Orthophosphate + 1-(5'-Phosphoribosyl)-5-amino-4-(N-succinocarboxamide)-imidazole (R04591, EC 6.3.2.6). Catalysed by phosphoribosylaminoimidazole-succinocarboxamide synthase: purC (lmo1772).
Step 9: 1-(5'-Phosphoribosyl)-5-amino-4-(N-succinocarboxamide)-imidazole <=> 1-(5'-Phosphoribosyl)-5-amino-4-imidazolecarboxamide. 1-(5'-Phosphoribosyl)-5-amino-4-(N-succinocarboxamide)-imidazole <=> Fumarate + 1-(5'-Phosphoribosyl)-5-amino-4-imidazolecarboxamide (R04559, EC 4.3.2.2). Catalysed by adenylosuccinate lyase: purB (lmo1773).
Step 10: 1-(5'-Phosphoribosyl)-5-amino-4-imidazolecarboxamide <=> 1-(5'-Phosphoribosyl)-5-formamido-4-imidazolecarboxamide. 10-Formyltetrahydrofolate + 1-(5'-Phosphoribosyl)-5-amino-4-imidazolecarboxamide <=> Tetrahydrofolate + 1-(5'-Phosphoribosyl)-5-formamido-4-imidazolecarboxamide (R04560, EC 2.1.2.3). Catalysed by phosphoribosylaminoimidazolecarboxamide formyltransferase / IMP cyclohydrolase: purH (lmo1765).
Step 11: 1-(5'-Phosphoribosyl)-5-formamido-4-imidazolecarboxamide <=> IMP. IMP + H2O <=> 1-(5'-Phosphoribosyl)-5-formamido-4-imidazolecarboxamide (R01127, EC 3.5.4.10). Catalysed by phosphoribosylaminoimidazolecarboxamide formyltransferase / IMP cyclohydrolase: purH.

Histidine biosynthesis, PRPP => histidine (module M00026, complete in this genome)
Step 1: 5-Phospho-alpha-D-ribose 1-diphosphate <=> 1-(5-Phospho-D-ribosyl)-ATP. 1-(5-Phospho-D-ribosyl)-ATP + Diphosphate <=> ATP + 5-Phospho-alpha-D-ribose 1-diphosphate (R01071, EC 2.4.2.17). Catalysed by ATP phosphoribosyltransferase: hisG (lmo0568); ATP phosphoribosyltransferase regulatory subunit: hisZ (lmo0569).
Step 2: 1-(5-Phospho-D-ribosyl)-ATP <=> Phosphoribosyl-AMP. 1-(5-Phospho-D-ribosyl)-ATP + H2O <=> Phosphoribosyl-AMP + Diphosphate (R04035, EC 3.6.1.31). Catalysed by phosphoribosyl-ATP pyrophosphohydrolase: hisE (lmo0561).
Step 3: Phosphoribosyl-AMP <=> 5-(5-Phospho-D-ribosylaminoformimino)-1-(5-phosphoribosyl)-imidazole-4-carboxamide. Phosphoribosyl-AMP + H2O <=> 5-(5-Phospho-D-ribosylaminoformimino)-1-(5-phosphoribosyl)-imidazole-4-carboxamide (R04037, EC 3.5.4.19). Catalysed by phosphoribosyl-AMP cyclohydrolase: hisI (lmo0562).
Step 4: 5-(5-Phospho-D-ribosylaminoformimino)-1-(5-phosphoribosyl)-imidazole-4-carboxamide <=> N-(5'-Phospho-D-1'-ribulosylformimino)-5-amino-1-(5''-phospho-D-ribosyl)-4-imidazolecarboxamide (R04640, EC 5.3.1.16). Catalysed by phosphoribosylformimino-5-aminoimidazole carboxamide ribotide isomerase: hisA (lmo0564).
Step 5: N-(5'-Phospho-D-1'-ribulosylformimino)-5-amino-1-(5''-phospho-D-ribosyl)-4-imidazolecarboxamide <=> D-erythro-1-(Imidazol-4-yl)glycerol 3-phosphate. N-(5'-Phospho-D-1'-ribulosylformimino)-5-amino-1-(5''-phospho-D-ribosyl)-4-imidazolecarboxamide + L-Glutamine <=> D-erythro-1-(Imidazol-4-yl)glycerol 3-phosphate + 1-(5'-Phosphoribosyl)-5-amino-4-imidazolecarboxamide + L-Glutamate (R04558, EC 4.3.2.10). Catalysed by imidazole glycerol-phosphate synthase subunit HisF: hisF (lmo0563); imidazole glycerol-phosphate synthase subunit HisH: hisH (lmo0565).
Step 6: D-erythro-1-(Imidazol-4-yl)glycerol 3-phosphate <=> 3-(Imidazol-4-yl)-2-oxopropyl phosphate. D-erythro-1-(Imidazol-4-yl)glycerol 3-phosphate <=> 3-(Imidazol-4-yl)-2-oxopropyl phosphate + H2O (R03457, EC 4.2.1.19). Catalysed by imidazoleglycerol-phosphate dehydratase: hisB (lmo0566).
Step 7: 3-(Imidazol-4-yl)-2-oxopropyl phosphate <=> L-Histidinol phosphate. L-Histidinol phosphate + 2-Oxoglutarate <=> 3-(Imidazol-4-yl)-2-oxopropyl phosphate + L-Glutamate (R03243, EC 2.6.1.9). Catalysed by histidinol-phosphate aminotransferase: hisC (lmo1925).
Step 8: L-Histidinol phosphate <=> L-Histidinol. L-Histidinol phosphate + H2O <=> L-Histidinol + Orthophosphate (R03013, EC 3.1.3.15). Catalysed by histidinol-phosphatase (PHP family): hisJ (lmo0570).
Step 9: L-Histidinol <=> L-Histidinal. L-Histidinol + NAD+ <=> L-Histidinal + NADH + H+ (R03012, EC 1.1.1.23). Catalysed by histidinol dehydrogenase: hisD (lmo0567).
Step 10: L-Histidinal <=> L-Histidine. L-Histidinal + H2O + NAD+ <=> L-Histidine + NADH + H+ (R01163, EC 1.1.1.23). Catalysed by histidinol dehydrogenase: hisD.

Glycolysis (Embden-Meyerhof pathway), glucose => pyruvate (module M00001, complete in this genome)
Step 1: alpha-D-Glucose <=> alpha-D-Glucose 6-phosphate. ATP + alpha-D-Glucose <=> ADP + alpha-D-Glucose 6-phosphate (R01786, EC 2.7.1.2). Catalysed by glucokinase: lmo1339.
Step 2: alpha-D-Glucose 6-phosphate <=> D-Fructose 6-phosphate. Reaction R13199 (pgi), as in step 9 of module M00004.
Step 3: D-Fructose 6-phosphate <=> D-Fructose 1,6-bisphosphate. ATP + D-Fructose 6-phosphate <=> ADP + D-Fructose 1,6-bisphosphate (R00756, EC 2.7.1.11). Catalysed by 6-phosphofructokinase 1: pfkA (lmo1571).
Step 4: D-Fructose 1,6-bisphosphate <=> Glycerone phosphate + D-Glyceraldehyde 3-phosphate (R01068, EC 4.1.2.13). Catalysed by fructose-bisphosphate aldolase, class II: lmo0359, lmo2133, lmo2134.
Step 5: Glycerone phosphate <=> D-Glyceraldehyde 3-phosphate. D-Glyceraldehyde 3-phosphate <=> Glycerone phosphate (R01015, EC 5.3.1.1). Catalysed by triosephosphate isomerase (TIM): lmo0346, tpiA (lmo2457).
Step 6: D-Glyceraldehyde 3-phosphate <=> 3-Phospho-D-glyceroyl phosphate. D-Glyceraldehyde 3-phosphate + Orthophosphate + NAD+ <=> 3-Phospho-D-glyceroyl phosphate + NADH + H+ (R01061, EC 1.2.1.12). Catalysed by glyceraldehyde 3-phosphate dehydrogenase (phosphorylating): gap (lmo2459).
Step 7: 3-Phospho-D-glyceroyl phosphate <=> 3-Phospho-D-glycerate. ATP + 3-Phospho-D-glycerate <=> ADP + 3-Phospho-D-glyceroyl phosphate (R01512, EC 2.7.2.3). Catalysed by phosphoglycerate kinase: pgk (lmo2458).
Step 8: 3-Phospho-D-glycerate <=> 2-Phospho-D-glycerate. 2-Phospho-D-glycerate <=> 3-Phospho-D-glycerate (R01518, EC 5.4.2.11, 5.4.2.12). Catalysed by 2,3-bisphosphoglycerate-dependent phosphoglycerate mutase: lmo2205; 2,3-bisphosphoglycerate-independent phosphoglycerate mutase: pgm (lmo2456).
Step 9: 2-Phospho-D-glycerate <=> Phosphoenolpyruvate. 2-Phospho-D-glycerate <=> Phosphoenolpyruvate + H2O (R00658, EC 4.2.1.11). Catalysed by enolase 1/2/3: eno (lmo2455).
Step 10: Phosphoenolpyruvate <=> Pyruvate. ATP + Pyruvate <=> ADP + Phosphoenolpyruvate (R00200, EC 2.7.1.40). Catalysed by pyruvate kinase: pykA (lmo1570).

Lysine biosynthesis, acetyl-DAP pathway, aspartate => lysine (module M00525, complete in this genome)
Step 1: L-Aspartate <=> 4-Phospho-L-aspartate. ATP + L-Aspartate <=> ADP + 4-Phospho-L-aspartate (R00480, EC 2.7.2.4). Catalysed by aspartate kinase: lmo1235, lmo1436, lmo2374.
Step 2: 4-Phospho-L-aspartate <=> L-Aspartate 4-semialdehyde. L-Aspartate 4-semialdehyde + Orthophosphate + NADP+ <=> 4-Phospho-L-aspartate + NADPH + H+ (R02291, EC 1.2.1.11). Catalysed by aspartate-semialdehyde dehydrogenase: lmo1437.
Step 3: L-Aspartate 4-semialdehyde <=> (2S,4S)-4-Hydroxy-2,3,4,5-tetrahydrodipicolinate. L-Aspartate 4-semialdehyde + Pyruvate <=> (2S,4S)-4-Hydroxy-2,3,4,5-tetrahydrodipicolinate + H2O (R10147, EC 4.3.3.7). Catalysed by 4-hydroxy-tetrahydrodipicolinate synthase: dapA (lmo1435).
Step 4: (2S,4S)-4-Hydroxy-2,3,4,5-tetrahydrodipicolinate <=> 2,3,4,5-Tetrahydrodipicolinate. 2,3,4,5-Tetrahydrodipicolinate + NAD+ + H2O <=> (2S,4S)-4-Hydroxy-2,3,4,5-tetrahydrodipicolinate + NADH + H+ (R04198, EC 1.17.1.8). Catalysed by 4-hydroxy-tetrahydrodipicolinate reductase: dapB (lmo1907). Alternatively: 2,3,4,5-Tetrahydrodipicolinate + NADP+ + H2O <=> (2S,4S)-4-Hydroxy-2,3,4,5-tetrahydrodipicolinate + NADPH + H+ (R04199, EC 1.17.1.8). Catalysed by 4-hydroxy-tetrahydrodipicolinate reductase: dapB.
Step 5: 2,3,4,5-Tetrahydrodipicolinate <=> N-Acetyl-L-2-amino-6-oxopimelate. 2,3,4,5-Tetrahydrodipicolinate + Acetyl-CoA + H2O <=> N-Acetyl-L-2-amino-6-oxopimelate + CoA (R04364, EC 2.3.1.89). Catalysed by tetrahydrodipicolinate N-acetyltransferase: lmo1011.
Step 6: N-Acetyl-L-2-amino-6-oxopimelate <=> N6-Acetyl-LL-2,6-diaminoheptanedioate. N6-Acetyl-LL-2,6-diaminoheptanedioate + 2-Oxoglutarate <=> N-Acetyl-L-2-amino-6-oxopimelate + L-Glutamate (R04467, EC 2.6.1.-). Catalysed by aminotransferase: lmo1006.
Step 7: N6-Acetyl-LL-2,6-diaminoheptanedioate <=> LL-2,6-Diaminoheptanedioate. N6-Acetyl-LL-2,6-diaminoheptanedioate + H2O <=> Acetate + LL-2,6-Diaminoheptanedioate (R02733, EC 3.5.1.47). Catalysed by N-acetyldiaminopimelate deacetylase: lmo1012.
Step 8: LL-2,6-Diaminoheptanedioate <=> meso-2,6-Diaminoheptanedioate (R02735, EC 5.1.1.7). Catalysed by diaminopimelate epimerase: dapF (lmo2018).
Step 9: meso-2,6-Diaminoheptanedioate <=> L-Lysine. meso-2,6-Diaminoheptanedioate <=> L-Lysine + CO2 (R00451, EC 4.1.1.20). Catalysed by diaminopimelate decarboxylase: lysA (lmo1952).

Methionine biosynthesis, aspartate => homoserine => methionine (module M00017, complete in this genome)
Step 1: L-Aspartate <=> 4-Phospho-L-aspartate. Reaction R00480 (lmo1235, lmo1436, lmo2374), as in step 1 of module M00525.
Step 2: 4-Phospho-L-aspartate <=> L-Aspartate 4-semialdehyde. Reaction R02291 (lmo1437), as in step 2 of module M00525.
Step 3: L-Aspartate 4-semialdehyde <=> L-Homoserine. L-Homoserine + NAD+ <=> L-Aspartate 4-semialdehyde + NADH + H+ (R01773, EC 1.1.1.3). Catalysed by homoserine dehydrogenase: hom (lmo2547). Alternatively: L-Homoserine + NADP+ <=> L-Aspartate 4-semialdehyde + NADPH + H+ (R01775, EC 1.1.1.3). Catalysed by homoserine dehydrogenase: hom.
